Glyoxylate and dicarboxylate metabolism in Haemophilus influenzae R2866
Subsystem of AGORA2 Haemophilus influenzae R2866, a genome-scale metabolic model of Haemophilus influenzae R2866, version 2.01. It holds 3 reactions and 6 genes.
Reactions are grouped by the subsystem they have in other AGORA2 strains.

- Formate + NAD+ -> CO2 + NADH in the cytoplasm. Formate Dehydrogenase (EC 1.2.1.2), encoded by R2866_RS09795 or R2866_RS03510 or R2866_RS03505 or R2866_RS03520.
- 3-hydroxypyruvate <-> 2-Hydroxy-3-oxopropanoate in the cytoplasm. hydroxypyruvate isomerase (EC 5.3.1.22), encoded by R2866_RS06875.
- 2-phosphonatoglycolate(3-) + H2O -> glycolate + phosphate in the cytoplasm. Phosphoglycolate Phosphatase (EC 3.1.3.18), encoded by R2866_RS00100.